A KEGG organism pathway
Organism: Halodesulfurarchaeum formicicum HTSR1 (Prokaryotes > Archaea > Methanobacteriota > Halodesulfurarchaeum)
Genes are placed on KEGG's reference pathway by orthology. The organism may not use every step.

Reaction sequence 1:
1) 5-Amino-6-(1-D-ribitylamino)uracil <=> 5-Amino-5-(4-hydroxybenzyl)-6-(D-ribitylimino)-5,6-dihydrouracil. 5-Amino-6-(1-D-ribitylamino)uracil + L-Tyrosine + S-Adenosyl-L-methionine <=> 5-Amino-5-(4-hydroxybenzyl)-6-(D-ribitylimino)-5,6-dihydrouracil + Iminoglycine + L-Methionine + 5'-Deoxyadenosine (R12161, EC 2.5.1.147). Catalysed by 5-amino-6-(D-ribitylamino)uracil---L-tyrosine 4-hydroxyphenyl transferase: cofH (HTSR_1968).
2) 5-Amino-5-(4-hydroxybenzyl)-6-(D-ribitylimino)-5,6-dihydrouracil <=> 7,8-Didemethyl-8-hydroxy-5-deazariboflavin. 5-Amino-5-(4-hydroxybenzyl)-6-(D-ribitylimino)-5,6-dihydrouracil + S-Adenosyl-L-methionine <=> 7,8-Didemethyl-8-hydroxy-5-deazariboflavin + Ammonia + L-Methionine + 5'-Deoxyadenosine (R12162, EC 4.3.1.32). Catalysed by 7,8-didemethyl-8-hydroxy-5-deazariboflavin synthase: cofG (HTSR_1969).
3) New starting compound: (2S)-2-Phospholactate <=> (2S)-Lactyl-2-diphospho-5'-guanosine. (2S)-2-Phospholactate + GTP <=> (2S)-Lactyl-2-diphospho-5'-guanosine + Diphosphate (R09397, EC 2.7.7.68). Catalysed by 2-phospho-L-lactate/phosphoenolpyruvate guanylyltransferase: HTSR_1970.
4) (2S)-Lactyl-2-diphospho-5'-guanosine + 7,8-Didemethyl-8-hydroxy-5-deazariboflavin <=> Coenzyme F420-0. 7,8-Didemethyl-8-hydroxy-5-deazariboflavin + (2S)-Lactyl-2-diphospho-5'-guanosine <=> Coenzyme F420-0 + GMP (R09398, EC 2.7.8.28). Catalysed by LPPG:FO 2-phospho-L-lactate transferase: HTSR_0535.
5) Coenzyme F420-0 <=> Coenzyme F420-1. Coenzyme F420-0 + GTP + L-Glutamate <=> Coenzyme F420-1 + GDP + Orthophosphate (R09399, EC 6.3.2.31). Catalysed by coenzyme F420-0:L-glutamate ligase / coenzyme F420-1:gamma-L-glutamate ligase: HTSR_1621.
6) Coenzyme F420-1 <=> Coenzyme F420. Coenzyme F420-1 + GTP + L-Glutamate <=> Coenzyme F420 + GDP + Orthophosphate (R09400, EC 6.3.2.34). Catalysed by coenzyme F420-0:L-glutamate ligase / coenzyme F420-1:gamma-L-glutamate ligase: HTSR_1621.

Reaction sequence 2 (genes listed for only part of it):
1) Acetyl-CoA <=> Pyruvate. 2 Reduced ferredoxin + Acetyl-CoA + CO2 + 2 H+ <=> 2 Oxidized ferredoxin + Pyruvate + CoA (R01196, EC 1.2.7.1). Catalysed by pyruvate ferredoxin oxidoreductase alpha subunit: HTSR_0781; pyruvate ferredoxin oxidoreductase beta subunit: korB (HTSR_0782).
2) Pyruvate <=> Phosphoenolpyruvate. ATP + Pyruvate + H2O <=> AMP + Phosphoenolpyruvate + Orthophosphate (R00199, EC 2.7.9.2). Catalysed by pyruvate, water dikinase: ppsA (HTSR_1423).
3) Phosphoenolpyruvate <=> Oxaloacetate. Orthophosphate + Oxaloacetate <=> H2O + Phosphoenolpyruvate + CO2 (R00345, EC 4.1.1.31). Catalysed by phosphoenolpyruvate carboxylase: ppc (HTSR_1261).
4) Oxaloacetate <=> (S)-Malate. Reaction R00342. No gene is listed for this step.
5) (S)-Malate <=> Fumarate. (S)-Malate <=> Fumarate + H2O (R01082, EC 4.2.1.2). Catalysed by fumarate hydratase, class II: fumC (HTSR_1079).
6) Fumarate <=> Succinate. Quinone + Succinate <=> Hydroquinone + Fumarate (R02164, EC 1.3.5.1). Catalysed by succinate dehydrogenase flavoprotein subunit: sdhA (HTSR_0612); succinate dehydrogenase iron-sulfur subunit: sdhB (HTSR_0613); succinate dehydrogenase cytochrome b subunit: sdhC (HTSR_0615); succinate dehydrogenase membrane anchor subunit: sdhD (HTSR_0614).
7) Succinate <=> Succinyl-CoA. ATP + Succinate + CoA <=> ADP + Orthophosphate + Succinyl-CoA (R00405, EC 6.2.1.5). Catalysed by succinyl-CoA synthetase alpha subunit: sucD (HTSR_0528); succinyl-CoA synthetase beta subunit: sucC (HTSR_0529).
8) Succinyl-CoA <=> 2-Oxoglutarate. Reaction R01197. No gene is listed for this step.
9) 2-Oxoglutarate <=> Isocitrate. Isocitrate + NADP+ <=> 2-Oxoglutarate + CO2 + NADPH + H+ (R00267, EC 1.1.1.42). Catalysed by isocitrate dehydrogenase: icd (HTSR_1855).
10) Isocitrate <=> cis-Aconitate. Isocitrate <=> cis-Aconitate + H2O (R01900, EC 4.2.1.3). Catalysed by aconitate hydratase: acnA (HTSR_1672).
11) cis-Aconitate <=> Citrate. Citrate <=> cis-Aconitate + H2O (R01325, EC 4.2.1.3). Catalysed by aconitate hydratase: acnA.
12) Citrate <=> (3S)-Citryl-CoA. Reaction R01322. No gene is listed for this step.
13) (3S)-Citryl-CoA <=> Oxaloacetate + Acetyl-CoA. Reaction R00354. No gene is listed for this step.

Reaction sequence 3 (genes listed for only part of it):
1) CO2 + D-Ribulose 1,5-bisphosphate <=> 3-Phospho-D-glycerate. D-Ribulose 1,5-bisphosphate + CO2 + H2O <=> 2 3-Phospho-D-glycerate (R00024, EC 4.1.1.39). Catalysed by ribulose-bisphosphate carboxylase large chain: rbcL (HTSR_1161).
2) 3-Phospho-D-glycerate <=> 3-Phospho-D-glyceroyl phosphate. ATP + 3-Phospho-D-glycerate <=> ADP + 3-Phospho-D-glyceroyl phosphate (R01512, EC 2.7.2.3). Catalysed by phosphoglycerate kinase: HTSR_0715.
3) 3-Phospho-D-glyceroyl phosphate <=> D-Glyceraldehyde 3-phosphate. D-Glyceraldehyde 3-phosphate + Orthophosphate + NAD+ <=> 3-Phospho-D-glyceroyl phosphate + NADH + H+ (R01061, EC 1.2.1.59). Catalysed by glyceraldehyde-3-phosphate dehydrogenase (NAD(P)+) (phosphorylating): gapB (HTSR_0246). Alternatively: D-Glyceraldehyde 3-phosphate + Orthophosphate + NADP+ <=> 3-Phospho-D-glyceroyl phosphate + NADPH + H+ (R01063, EC 1.2.1.59). Catalysed by glyceraldehyde-3-phosphate dehydrogenase (NAD(P)+) (phosphorylating): gapB.
4) D-Glyceraldehyde 3-phosphate <=> Glycerone phosphate (R01015, EC 5.3.1.1). Catalysed by triosephosphate isomerase (TIM): tpiA (HTSR_0915).
5) D-Glyceraldehyde 3-phosphate + Glycerone phosphate <=> D-Fructose 1,6-bisphosphate. D-Fructose 1,6-bisphosphate <=> Glycerone phosphate + D-Glyceraldehyde 3-phosphate (R01068, EC 4.1.2.13). Catalysed by fructose-bisphosphate aldolase, class I: fba (HTSR_1163); fructose-bisphosphate aldolase / 2-amino-3,7-dideoxy-D-threo-hept-6-ulosonate synthase: fba2 (HTSR_1439).
6) D-Fructose 1,6-bisphosphate <=> D-Fructose 6-phosphate. D-Fructose 1,6-bisphosphate + H2O <=> D-Fructose 6-phosphate + Orthophosphate (R00762, EC 3.1.3.11). Catalysed by fructose-1,6-bisphosphatase I: fbp (HTSR_1162).
7) D-Fructose 6-phosphate + D-Glyceraldehyde 3-phosphate <=> D-Erythrose 4-phosphate + D-Xylulose 5-phosphate. Reaction R01067. No gene is listed for this step.
8) D-Erythrose 4-phosphate + Glycerone phosphate <=> Sedoheptulose 1,7-bisphosphate. Sedoheptulose 1,7-bisphosphate <=> Glycerone phosphate + D-Erythrose 4-phosphate (R01829, EC 4.1.2.13). Catalysed by fructose-bisphosphate aldolase, class I: fba.
9) From the product of step 7: D-Erythrose 4-phosphate + D-Fructose 6-phosphate <=> Sedoheptulose 7-phosphate + D-Glyceraldehyde 3-phosphate. Reaction R08575. No gene is listed for this step.
10) From the product of step 8: Sedoheptulose 1,7-bisphosphate <=> Sedoheptulose 7-phosphate. Reaction R01845. No gene is listed for this step.
11) Sedoheptulose 7-phosphate + D-Glyceraldehyde 3-phosphate <=> D-Ribose 5-phosphate + D-Xylulose 5-phosphate. Reaction R01641. No gene is listed for this step.
12) D-Ribose 5-phosphate <=> D-Ribulose 5-phosphate (R01056, EC 5.3.1.6). Catalysed by ribose 5-phosphate isomerase A: rpiA (HTSR_2003).
13) From the product of step 11: D-Xylulose 5-phosphate <=> D-Ribulose 5-phosphate. Reaction R01529. No gene is listed for this step.
14) D-Ribulose 5-phosphate <=> D-Ribulose 1,5-bisphosphate. Reaction R01523. No gene is listed for this step.

Reaction sequence 4 (genes listed for only part of it):
1) beta-D-Glucose 6-phosphate <=> D-Glucono-1,5-lactone 6-phosphate. beta-D-Glucose 6-phosphate + NAD+ <=> D-Glucono-1,5-lactone 6-phosphate + NADH + H+ (R10907, EC 1.1.1.388). Catalysed by NAD+ dependent glucose-6-phosphate dehydrogenase: HTSR_1773.
2) D-Glucono-1,5-lactone 6-phosphate <=> 6-Phospho-D-gluconate. Reaction R02035. No gene is listed for this step.
3) 6-Phospho-D-gluconate <=> D-Ribulose 5-phosphate. 6-Phospho-D-gluconate + NADP+ <=> D-Ribulose 5-phosphate + CO2 + NADPH + H+ (R01528, EC 1.1.1.44). Catalysed by 6-phosphogluconate dehydrogenase: gndA (HTSR_1630). Alternatively: 6-Phospho-D-gluconate + NAD+ <=> D-Ribulose 5-phosphate + CO2 + NADH + H+ (R10221, EC 1.1.1.343). Catalysed by 6-phosphogluconate dehydrogenase: gndA.

Further reactions:
* Acetoacetyl-CoA <=> Acetyl-CoA. 2 Acetyl-CoA <=> CoA + Acetoacetyl-CoA (R00238, EC 2.3.1.9). Catalysed by acetyl-CoA C-acetyltransferase: fadA (HTSR_1165).
* Catechol <=> 2-Hydroxymuconate semialdehyde. Catechol + Oxygen <=> 2-Hydroxymuconate semialdehyde (R00816, EC 1.13.11.2). Catalysed by catechol 2,3-dioxygenase: HTSR_0290.
* 4-Methylcatechol <=> 2-Hydroxy-5-methyl-cis,cis-muconic semialdehyde. 4-Methylcatechol + Oxygen <=> 2-Hydroxy-5-methyl-cis,cis-muconic semialdehyde (R05295, EC 1.13.11.2). Catalysed by catechol 2,3-dioxygenase: HTSR_0290.
* Oxaloacetate + Acetyl-CoA <=> Citrate. Citrate + CoA <=> Acetyl-CoA + H2O + Oxaloacetate (R00351, EC 2.3.3.1, 2.3.3.5). Catalysed by citrate synthase: gltA (HTSR_1879).
* Isocitrate <=> Oxalosuccinate. Isocitrate + NADP+ <=> Oxalosuccinate + NADPH + H+ (R01899, EC 1.1.1.42). Catalysed by isocitrate dehydrogenase: icd.
* Oxalosuccinate <=> 2-Oxoglutarate. Oxalosuccinate <=> 2-Oxoglutarate + CO2 (R00268, EC 1.1.1.42). Catalysed by isocitrate dehydrogenase: icd.
* 2-Oxoglutarate <=> L-Glutamate. L-Glutamate + NADP+ + H2O <=> 2-Oxoglutarate + Ammonia + NADPH + H+ (R00248, EC 1.4.1.3). Catalysed by glutamate dehydrogenase (NAD(P)+): gdhA (HTSR_1189).
* 5-Oxopentanoate <=> Glutarate. 5-Oxopentanoate + NAD+ + H2O <=> Glutarate + NADH + H+ (R02401, EC 1.2.1.20). Catalysed by succinate-semialdehyde dehydrogenase / glutarate-semialdehyde dehydrogenase: gabD (HTSR_1496).
* Glycine <=> L-Serine. 5,10-Methylenetetrahydrofolate + Glycine + H2O <=> Tetrahydrofolate + L-Serine (R00945, EC 2.1.2.1). Catalysed by glycine hydroxymethyltransferase: glyA (HTSR_0671).
* Hydroxypyruvate <=> D-Glycerate. D-Glycerate + NAD+ <=> Hydroxypyruvate + NADH + H+ (R01388, EC 1.1.1.26). Catalysed by glyoxylate reductase: HTSR_1168.
* D-Glycerate <=> 2-Phospho-D-glycerate. D-Glycerate + ATP <=> 2-Phospho-D-glycerate + ADP (R08572, EC 2.7.1.165). Catalysed by glycerate 2-kinase: gckA (HTSR_1403).
* 2-Phospho-D-glycerate <=> Phosphoenolpyruvate. 2-Phospho-D-glycerate <=> Phosphoenolpyruvate + H2O (R00658, EC 4.2.1.11). Catalysed by enolase 1/2/3: eno (HTSR_0767).
* D-Fructose 6-phosphate <=> alpha-D-Glucose 6-phosphate. alpha-D-Glucose 6-phosphate <=> D-Fructose 6-phosphate (R13199, EC 5.3.1.9). Catalysed by glucose-6-phosphate isomerase: HTSR_0138.
* alpha-D-Glucose 6-phosphate <=> beta-D-Glucose 6-phosphate (R02739, EC 5.3.1.9). Catalysed by glucose-6-phosphate isomerase: HTSR_0138.
* 5-Formyl-5,6,7,8-tetrahydromethanopterin <=> 5,10-Methenyltetrahydromethanopterin. 5,10-Methenyltetrahydromethanopterin + H2O <=> 5-Formyl-5,6,7,8-tetrahydromethanopterin + H+ (R03464, EC 3.5.4.27). Catalysed by methenyltetrahydromethanopterin cyclohydrolase: HTSR_0323.
* 5-Methyl-5,6,7,8-tetrahydromethanopterin + Coenzyme M => 2-(Methylthio)ethanesulfonate. 5-Methyl-5,6,7,8-tetrahydromethanopterin + Coenzyme M + 2 Sodium cation(side 1) <=> 5,6,7,8-Tetrahydromethanopterin + 2-(Methylthio)ethanesulfonate + 2 Sodium cation(side 2) (R04347, EC 7.2.1.4). Catalysed by tetrahydromethanopterin S-methyltransferase subunit H: mtrH (HTSR_1745).
* Coenzyme M 7-mercaptoheptanoylthreonine-phosphate heterodisulfide <=> Coenzyme B + Coenzyme M. Coenzyme B + Coenzyme M + 2 Reduced ferredoxin + 2 CO2 + 2 H+ <=> Coenzyme M 7-mercaptoheptanoylthreonine-phosphate heterodisulfide + 2 Oxidized ferredoxin + 2 Formate (R11944, EC 1.8.98.6). Catalysed by formate dehydrogenase (coenzyme F420) alpha subunit: fdhA (HTSR_1736), fdhA2 (HTSR_1740).
* Acetate <=> Acetyl-CoA. ATP + Acetate + CoA <=> AMP + Diphosphate + Acetyl-CoA (R00235, EC 6.2.1.1). Catalysed by acetyl-CoA synthetase: acs1 (HTSR_1608).
* Formate + Tetrahydrofolate <=> 10-Formyltetrahydrofolate. Tetrahydrofolate + Formate + ATP <=> ADP + Orthophosphate + 10-Formyltetrahydrofolate (R00943, EC 6.3.4.3). Catalysed by formate--tetrahydrofolate ligase: fhs (HTSR_1739).
* 10-Formyltetrahydrofolate <=> 5,10-Methenyltetrahydrofolate. 5,10-Methenyltetrahydrofolate + H2O <=> 10-Formyltetrahydrofolate + H+ (R01655, EC 3.5.4.9). Catalysed by methylenetetrahydrofolate dehydrogenase (NADP+) / methenyltetrahydrofolate cyclohydrolase: folD (HTSR_1747).
* 5,10-Methenyltetrahydrofolate <=> 5,10-Methylenetetrahydrofolate. 5,10-Methylenetetrahydrofolate + NADP+ <=> 5,10-Methenyltetrahydrofolate + NADPH (R01220, EC 1.5.1.5). Catalysed by methylenetetrahydrofolate dehydrogenase (NADP+) / methenyltetrahydrofolate cyclohydrolase: folD.
* 5,10-Methylenetetrahydrofolate <=> 5-Methyltetrahydrofolate. 5-Methyltetrahydrofolate + NAD+ <=> 5,10-Methylenetetrahydrofolate + NADH + H+ (R07168, EC 1.5.1.54). Catalysed by methylenetetrahydrofolate reductase (NADH): HTSR_1220, metF (HTSR_1746).
* D-Glyceraldehyde <=> D-Glycerate. D-Glyceraldehyde + H2O + Oxidized ferredoxin <=> D-Glycerate + H+ + Reduced ferredoxin (R08571, EC 1.2.7.5). Catalysed by aldehyde:ferredoxin oxidoreductase: HTSR_0753, HTSR_1751, aor (HTSR_1962).
* L-Aspartate <=> 4-Phospho-L-aspartate. ATP + L-Aspartate <=> ADP + 4-Phospho-L-aspartate (R00480, EC 2.7.2.4). Catalysed by aspartate kinase: HTSR_0006.
* 4-Phospho-L-aspartate <=> L-Aspartate 4-semialdehyde. L-Aspartate 4-semialdehyde + Orthophosphate + NADP+ <=> 4-Phospho-L-aspartate + NADPH + H+ (R02291, EC 1.2.1.11). Catalysed by aspartate-semialdehyde dehydrogenase: asd (HTSR_0538).
* Trimethylamine <=> 2-(Methylthio)ethanesulfonate. Trimethylamine + Coenzyme M <=> 2-(Methylthio)ethanesulfonate + Dimethylamine (R09124, EC 2.1.1.250). Catalysed by trimethylamine---corrinoid protein Co-methyltransferase: HTSR_1676, HTSR_1738.
* (S)-Malate <=> Pyruvate + CO2. (S)-Malate + NADP+ <=> Pyruvate + CO2 + NADPH + H+ (R00216, EC 1.1.1.40). Catalysed by malate dehydrogenase (oxaloacetate-decarboxylating)(NADP+): HTSR_0493.
* 3'-Phosphoadenylyl sulfate <=> Sulfite. Thioredoxin + 3'-Phosphoadenylyl sulfate <=> Thioredoxin disulfide + Sulfite + Adenosine 3',5'-bisphosphate (R02021, EC 1.8.4.8). Catalysed by phosphoadenosine phosphosulfate reductase: HTSR_0964.
* Thiosulfate <=> Tetrathionate. 2 Thiosulfate + Decylubiquinone <=> Tetrathionate + Decylubiquinol (R07177, EC 1.8.5.2). Catalysed by thiosulfate dehydrogenase (quinone) large subunit: HTSR_0719.
* Thiosulfate <=> Sulfate. Thiosulfate + 5 H2O + 8 Ferricytochrome c <=> 2 Sulfate + 8 Ferrocytochrome c + 10 H+ (R10151). Catalysed by S-sulfosulfanyl-L-cysteine sulfohydrolase: HTSR_0708.
* (Z)-But-2-ene-1,2,3-tricarboxylate <=> (2S,3R)-3-Hydroxybutane-1,2,3-tricarboxylate. (2S,3R)-3-Hydroxybutane-1,2,3-tricarboxylate <=> (Z)-But-2-ene-1,2,3-tricarboxylate + H2O (R04425, EC 4.2.1.99). Catalysed by aconitate hydratase A / 2-methylisocitrate dehydratase: acnA.
* Acetaldehyde <=> Acetate. Acetaldehyde + NAD+ + H2O <=> Acetate + NADH + H+ (R00710, EC 1.2.1.3). Catalysed by aldehyde dehydrogenase (NAD+): HTSR_0222.
* Acetate <=> Acetyl-CoA. ATP + Acetate + CoA <=> ADP + Acetyl-CoA + Orthophosphate (R00229, EC 6.2.1.13). Catalysed by acetate---CoA ligase (ADP-forming): HTSR_0956.
* Glycolate <=> Glyoxylate. Glycolate + NAD+ <=> Glyoxylate + NADH + H+ (R00717, EC 1.1.1.26). Catalysed by glyoxylate reductase: HTSR_1168.
* Pyruvate <=> Phosphoenolpyruvate. ATP + Pyruvate <=> ADP + Phosphoenolpyruvate (R00200, EC 2.7.1.40). Catalysed by pyruvate kinase: pykF (HTSR_1429).
* Phosphoenolpyruvate <=> Enolpyruvoyl-2-diphospho-5'-guanosine. Phosphoenolpyruvate + GTP <=> Enolpyruvoyl-2-diphospho-5'-guanosine + Diphosphate (R12646, EC 2.7.7.105). Catalysed by 2-phospho-L-lactate/phosphoenolpyruvate guanylyltransferase: HTSR_1970.
* Enolpyruvoyl-2-diphospho-5'-guanosine + 7,8-Didemethyl-8-hydroxy-5-deazariboflavin <=> Dehydro coenzyme F420-0. Enolpyruvoyl-2-diphospho-5'-guanosine + 7,8-Didemethyl-8-hydroxy-5-deazariboflavin <=> GMP + Dehydro coenzyme F420-0 (R12648, EC 2.7.8.28). Catalysed by LPPG:FO 2-phospho-L-lactate transferase: HTSR_0535.
* Pyruvate <=> Acetyl-CoA. Pyruvate + CoA + NAD+ <=> Acetyl-CoA + CO2 + NADH + H+ (R00209, EC 1.2.1.104). Catalysed by dihydrolipoyl dehydrogenase: HTSR_0182.
* Succinate semialdehyde <=> Succinate. Succinate semialdehyde + NAD+ + H2O <=> Succinate + NADH + H+ (R00713, EC 1.2.1.16). Catalysed by succinate-semialdehyde dehydrogenase / glutarate-semialdehyde dehydrogenase: gabD.
* Succinate semialdehyde <=> Succinate. Succinate semialdehyde + NADP+ + H2O <=> Succinate + NADPH + H+ (R00714, EC 1.2.1.16, 1.2.1.79). Catalysed by succinate-semialdehyde dehydrogenase / glutarate-semialdehyde dehydrogenase: gabD.
* L-Glutamate <=> 2-Oxoglutarate. L-Glutamate + NAD+ + H2O <=> 2-Oxoglutarate + Ammonia + NADH + H+ (R00243, EC 1.4.1.3). Catalysed by glutamate dehydrogenase (NAD(P)+): gdhA.
* 2-Oxoglutarate <=> Succinyl-CoA. 2-Oxoglutarate + CoA + NAD+ <=> Succinyl-CoA + CO2 + NADH + H+ (R08549, EC 1.2.1.105). Catalysed by dihydrolipoyl dehydrogenase: HTSR_0182.
* L-Glutamate <=> L-Glutamyl-tRNA(Glu). tRNA(Glu) + L-Glutamate + ATP <=> L-Glutamyl-tRNA(Glu) + Diphosphate + AMP (R05578, EC 6.1.1.17). Catalysed by glutamyl-tRNA synthetase: HTSR_0761.
* L-Glutamyl-tRNA(Glu) <=> (S)-4-Amino-5-oxopentanoate. L-Glutamyl-tRNA(Glu) + NADPH + H+ <=> (S)-4-Amino-5-oxopentanoate + tRNA(Glu) + NADP+ (R04109, EC 1.2.1.70). Catalysed by glutamyl-tRNA reductase: HTSR_0129.
* (S)-4-Amino-5-oxopentanoate <=> 5-Aminolevulinate. 5-Aminolevulinate <=> (S)-4-Amino-5-oxopentanoate (R02272, EC 5.4.3.8). Catalysed by glutamate-1-semialdehyde 2,1-aminomutase: HTSR_0062, hemL (HTSR_1252).
* 5-Aminolevulinate <=> Porphobilinogen. 2 5-Aminolevulinate <=> Porphobilinogen + 2 H2O (R00036, EC 4.2.1.24). Catalysed by porphobilinogen synthase: HTSR_0064.
* Porphobilinogen <=> Hydroxymethylbilane. 4 Porphobilinogen + H2O <=> Hydroxymethylbilane + 4 Ammonia (R00084, EC 2.5.1.61). Catalysed by hydroxymethylbilane synthase: HTSR_0060.
* Hydroxymethylbilane <=> Uroporphyrinogen III. Hydroxymethylbilane <=> Uroporphyrinogen III + H2O (R03165, EC 4.2.1.75). Catalysed by uroporphyrinogen-III synthase: HTSR_0059.
* Uroporphyrinogen III <=> Precorrin 2. 2 S-Adenosyl-L-methionine + Uroporphyrinogen III <=> 2 S-Adenosyl-L-homocysteine + Precorrin 2 (R03194, EC 2.1.1.107). Catalysed by uroporphyrin-III C-methyltransferase: cysG (HTSR_1835).
* D-Ribose 5-phosphate <=> 5-Phospho-alpha-D-ribose 1-diphosphate. ATP + D-Ribose 5-phosphate <=> AMP + 5-Phospho-alpha-D-ribose 1-diphosphate (R01049, EC 2.7.6.1). Catalysed by ribose-phosphate pyrophosphokinase: HTSR_0096.
* L-Serine <=> O-Acetyl-L-serine. L-Serine + Acetyl-CoA <=> O-Acetyl-L-serine + CoA (R00586, EC 2.3.1.30). Catalysed by serine O-acetyltransferase: HTSR_0237.
* Hydrogen sulfide + O-Acetyl-L-serine <=> Acetate + L-Cysteine. O-Acetyl-L-serine + Hydrogen sulfide <=> L-Cysteine + Acetate (R00897, EC 2.5.1.47). Catalysed by cysteine synthase: cysK (HTSR_1258), cysK2 (HTSR_1625).
* L-Serine <=> 5,10-Methylenetetrahydromethanopterin. L-Serine + 5,6,7,8-Tetrahydromethanopterin <=> 5,10-Methylenetetrahydromethanopterin + Glycine + H2O (R09099, EC 2.1.2.1). Catalysed by glycine hydroxymethyltransferase: glyA.
* 2-Phospho-D-glycerate <=> 3-Phospho-D-glycerate (R01518, EC 5.4.2.12). Catalysed by 2,3-bisphosphoglycerate-independent phosphoglycerate mutase: gpmI (HTSR_1830).
* alpha-D-Glucose 6-phosphate <=> beta-D-Fructose 6-phosphate (R02740, EC 5.3.1.9). Catalysed by glucose-6-phosphate isomerase: HTSR_0138.
* 4-Hydroxybenzoate <=> Phenol. 4-Hydroxybenzoate <=> Phenol + CO2 (R01238, EC 4.1.1.61). Catalysed by flavin prenyltransferase: ubiX (HTSR_1042).
* Formate <=> CO2. Formate + NAD+ <=> H+ + CO2 + NADH (R00519, EC 1.17.1.9). Catalysed by formate dehydrogenase major subunit: HTSR_1576; formate dehydrogenase iron-sulfur subunit: HTSR_1575.
* Formate <=> CO2. Formate + Coenzyme F420 <=> CO2 + Reduced coenzyme F420 (R10797, EC 1.17.98.3). Catalysed by formate dehydrogenase (coenzyme F420) alpha subunit: fdhA, fdhA2.
* 2,3-Dihydroxytoluene <=> 2-Hydroxy-6-keto-2,4-heptadienoate. 2,3-Dihydroxytoluene + Oxygen <=> 2-Hydroxy-6-keto-2,4-heptadienoate (R04089, EC 1.13.11.2). Catalysed by catechol 2,3-dioxygenase: HTSR_0290.
* Links Coenzyme M + 5-Methyl-H4SPT and 2-(Methylthio)ethanesulfonate + Tetrahydrosarcinapterin. 5-Methyl-H4SPT + Coenzyme M + 2 Sodium cation(side 1) <=> Tetrahydrosarcinapterin + 2-(Methylthio)ethanesulfonate + 2 Sodium cation(side 2) (R12291, EC 7.2.1.4). Catalysed by tetrahydromethanopterin S-methyltransferase subunit H: mtrH.
* L-Aspartate 4-semialdehyde <=> (2S,4S)-4-Hydroxy-2,3,4,5-tetrahydrodipicolinate. L-Aspartate 4-semialdehyde + Pyruvate <=> (2S,4S)-4-Hydroxy-2,3,4,5-tetrahydrodipicolinate + H2O (R10147, EC 4.3.3.7). Catalysed by 4-hydroxy-tetrahydrodipicolinate synthase: dapA (HTSR_1329).
* Ammonia <=> L-Glutamine. ATP + L-Glutamate + Ammonia <=> ADP + Orthophosphate + L-Glutamine (R00253, EC 6.3.1.2). Catalysed by glutamine synthetase: glnA (HTSR_1888).
* Dimethyl sulfide <=> Dimethyl sulfoxide. Dimethyl sulfide + Menaquinone + H2O <=> Dimethyl sulfoxide + Menaquinol (R09501, EC 1.8.5.3). Catalysed by dimethyl sulfoxide reductase iron-sulfur subunit: HTSR_0516; dimethyl sulfoxide reductase membrane subunit: HTSR_0425, HTSR_0515; anaerobic dimethyl sulfoxide reductase subunit A: HTSR_0423, HTSR_0517.
* Acrylic acid <=> Acrylamide. Acrylic acid + Ammonia <=> Acrylamide + H2O (R05551, EC 3.5.1.4). Catalysed by amidase: HTSR_0209.
* Sulfite <=> Sulfate. Sulfite + Quinone + H2O <=> Sulfate + Hydroquinone (R11487, EC 1.8.5.6). Catalysed by sulfite dehydrogenase (quinone) subunit SoeA: HTSR_0627; sulfite dehydrogenase (quinone) subunit SoeB: HTSR_1346.
* Hydrogen sulfide <=> Polysulfide. n Hydrogen sulfide + n Quinone <=> Polysulfide + n Hydroquinone (R10152, EC 1.8.5.4). Catalysed by sulfide:quinone oxidoreductase: HTSR_1647, fadH2 (HTSR_2023).
* Thiosulfate <=> Sulfite. Thiosulfate + Cyanide ion <=> Sulfite + Thiocyanate (R01931, EC 2.8.1.1). Catalysed by thiosulfate/3-mercaptopyruvate sulfurtransferase: sseA (HTSR_1348).
* Thiosulfate <=> Hydrogen sulfide. Thiosulfate + Menaquinol <=> Sulfite + Hydrogen sulfide + Menaquinone (R10149, EC 1.8.5.5). Catalysed by thiosulfate reductase / polysulfide reductase chain A: HTSR_1661.
* UDP-glucose <=> UDP-glucuronate. UDP-glucose + H2O + 2 NAD+ <=> UDP-glucuronate + 2 NADH + 2 H+ (R00286, EC 1.1.1.22). Catalysed by UDPglucose 6-dehydrogenase: ugd (HTSR_0878).
* D-Fructose 1-phosphate <=> Glycerone phosphate. D-Fructose 1-phosphate <=> Glycerone phosphate + D-Glyceraldehyde (R02568, EC 4.1.2.13). Catalysed by fructose-bisphosphate aldolase, class I: fba; fructose-bisphosphate aldolase / 2-amino-3,7-dideoxy-D-threo-hept-6-ulosonate synthase: fba2.
* D-Glucose 1-phosphate <=> alpha-D-Glucose 6-phosphate (R00959, EC 5.4.2.2). Catalysed by phosphomannomutase / phosphoglucomutase: pmu (HTSR_0097).
* Benzoyl phosphate <=> Benzoate. Benzoyl phosphate + H2O <=> Benzoate + Orthophosphate (R01421, EC 3.6.1.7). Catalysed by acylphosphatase: acyP (HTSR_0701).
* L-Homoserine <=> O-Phospho-L-homoserine. ATP + L-Homoserine <=> ADP + O-Phospho-L-homoserine (R01771, EC 2.7.1.39). Catalysed by homoserine kinase: HTSR_0379.
* O-Phospho-L-homoserine <=> L-Threonine. O-Phospho-L-homoserine + H2O <=> L-Threonine + Orthophosphate (R01466, EC 4.2.3.1). Catalysed by threonine synthase: thrC (HTSR_1004), HTSR_1058, thrC2 (HTSR_1876), thrC3 (HTSR_2058).
* L-Threonine <=> Glycine. L-Threonine <=> Glycine + Acetaldehyde (R00751, EC 4.1.2.48). Catalysed by threonine aldolase: HTSR_2049.
* L-Homoserine <=> L-Aspartate 4-semialdehyde. L-Homoserine + NAD+ <=> L-Aspartate 4-semialdehyde + NADH + H+ (R01773, EC 1.1.1.3). Catalysed by homoserine dehydrogenase: lysC (HTSR_1561).
* L-Homoserine <=> L-Aspartate 4-semialdehyde. L-Homoserine + NADP+ <=> L-Aspartate 4-semialdehyde + NADPH + H+ (R01775, EC 1.1.1.3). Catalysed by homoserine dehydrogenase: lysC.
* L-Homoserine <=> O-Succinyl-L-homoserine. Succinyl-CoA + L-Homoserine <=> CoA + O-Succinyl-L-homoserine (R01777, EC 2.3.1.46). Catalysed by homoserine O-acetyltransferase/O-succinyltransferase: metX (HTSR_2059).
* N-Succinyl-LL-2,6-diaminoheptanedioate <=> LL-2,6-Diaminoheptanedioate. N-Succinyl-LL-2,6-diaminoheptanedioate + H2O <=> Succinate + LL-2,6-Diaminoheptanedioate (R02734, EC 3.5.1.18). Catalysed by succinyl-diaminopimelate desuccinylase: dapE (HTSR_1334).
* LL-2,6-Diaminoheptanedioate <=> meso-2,6-Diaminoheptanedioate (R02735, EC 5.1.1.7). Catalysed by diaminopimelate epimerase: dapF (HTSR_1333).
* meso-2,6-Diaminoheptanedioate <=> L-Lysine. meso-2,6-Diaminoheptanedioate <=> L-Lysine + CO2 (R00451, EC 4.1.1.20). Catalysed by diaminopimelate decarboxylase: lysA (HTSR_1332).
* 2,3,4,5-Tetrahydrodipicolinate <=> (2S,4S)-4-Hydroxy-2,3,4,5-tetrahydrodipicolinate. 2,3,4,5-Tetrahydrodipicolinate + NAD+ + H2O <=> (2S,4S)-4-Hydroxy-2,3,4,5-tetrahydrodipicolinate + NADH + H+ (R04198, EC 1.17.1.8). Catalysed by 4-hydroxy-tetrahydrodipicolinate reductase: dapB (HTSR_1330).
* 2,3,4,5-Tetrahydrodipicolinate <=> (2S,4S)-4-Hydroxy-2,3,4,5-tetrahydrodipicolinate. 2,3,4,5-Tetrahydrodipicolinate + NADP+ + H2O <=> (2S,4S)-4-Hydroxy-2,3,4,5-tetrahydrodipicolinate + NADPH + H+ (R04199, EC 1.17.1.8). Catalysed by 4-hydroxy-tetrahydrodipicolinate reductase: dapB.
* 2,3,4,5-Tetrahydrodipicolinate <=> N-Succinyl-2-L-amino-6-oxoheptanedioate. Succinyl-CoA + 2,3,4,5-Tetrahydrodipicolinate + H2O <=> CoA + N-Succinyl-2-L-amino-6-oxoheptanedioate (R04365, EC 2.3.1.117). Catalysed by 2,3,4,5-tetrahydropyridine-2,6-dicarboxylate N-succinyltransferase: dapD (HTSR_1331).
* 3-Sulfocatechol <=> 2-Hydroxymuconate. 3-Sulfocatechol + Oxygen + H2O <=> 2-Hydroxymuconate + Sulfite (R07795, EC 1.13.11.2). Catalysed by catechol 2,3-dioxygenase: HTSR_0290.
* Chloroacetaldehyde <=> Chloroacetic acid. Chloroacetaldehyde + NAD+ + H2O <=> Chloroacetic acid + NADH + H+ (R05286, EC 1.2.1.3). Catalysed by aldehyde dehydrogenase (NAD+): HTSR_0222.
* trans-3-Chloroallyl aldehyde <=> trans-3-Chloroacrylic acid. trans-3-Chloroallyl aldehyde + H2O <=> trans-3-Chloroacrylic acid + 2 H+ (R05237, EC 1.2.1.3). Catalysed by aldehyde dehydrogenase (NAD+): HTSR_0222.
* cis-3-Chloroallyl aldehyde <=> cis-3-Chloroacrylic acid. cis-3-Chloroallyl aldehyde + H2O <=> cis-3-Chloroacrylic acid + 2 H+ (R05238, EC 1.2.1.3). Catalysed by aldehyde dehydrogenase (NAD+): HTSR_0222.
* 3-Vinylcatechol <=> 2-Hydroxy-6-oxoocta-2,4,7-trienoate. 3-Vinylcatechol + Oxygen <=> 2-Hydroxy-6-oxoocta-2,4,7-trienoate (R05404, EC 1.13.11.2). Catalysed by catechol 2,3-dioxygenase: HTSR_0290.
* 4-Chlorocatechol <=> 5-Chloro-2-hydroxymuconic semialdehyde. 4-Chlorocatechol + Oxygen <=> 5-Chloro-2-hydroxymuconic semialdehyde (R05406, EC 1.13.11.2). Catalysed by catechol 2,3-dioxygenase: HTSR_0290.
* 2-Phenylacetamide <=> Phenylacetic acid. 2-Phenylacetamide + H2O <=> Phenylacetic acid + Ammonia (R02540, EC 3.5.1.4). Catalysed by amidase: HTSR_0209.
* Benzamide <=> Benzoate. Benzamide + H2O <=> Benzoate + Ammonia (R05590, EC 3.5.1.4). Catalysed by amidase: HTSR_0209.
* 2,4-Diamino-6-nitrotoluene <=> 2,4-Diamino-6-hydroxylaminotoluene (R08034, EC 1.12.99.6, 1.2.7.1). Catalysed by pyruvate ferredoxin oxidoreductase alpha subunit: HTSR_0781; pyruvate ferredoxin oxidoreductase beta subunit: korB; hydrogenase small subunit: HTSR_0658; uptake hydrogenase large subunit: HTSR_0657.

Other genes on the map:
* HTSR_1854: cupin [K26933; EC 4.2.99.25]

This pathway is Microbial metabolism in diverse environments - Halodesulfurarchaeum formicicum HTSR1.
KEGG pathway halh01120
Class: Pathway map

Modules complete in this genome:
* F420 biosynthesis, archaea (M00378)

Related pathways:
* Glycolysis / Gluconeogenesis; Citrate cycle (TCA cycle); Pentose phosphate pathway; Fructose and mannose metabolism; Ascorbate and aldarate metabolism; Purine metabolism; Glycine, serine and threonine metabolism; Lysine biosynthesis; Lysine degradation; Tyrosine metabolism; Phenylalanine metabolism; Benzoate degradation; Pyruvate metabolism; Xylene degradation; Chloroalkane and chloroalkene degradation; Aminobenzoate degradation; Glyoxylate and dicarboxylate metabolism; Nitrotoluene degradation; Styrene degradation; Methane metabolism; Carbon fixation by Calvin cycle; Other carbon fixation pathways; Nicotinate and nicotinamide metabolism; Nitrogen metabolism; Sulfur metabolism
